AGORA2 Acinetobacter baumannii AC30: Starch and sucrose metabolism
Organism: Acinetobacter baumannii AC30
3 reactions and 3 genes.

1. maltose O-acetyltransferase, EC 2.3.1.79
   Acetyl-CoA + Maltose <-> Acetyl-maltose + CoA  (cytosol)
   Genes: Acinetobacter_baumannii_AC30__.RAST.CDS.1003
   MetaNetX MNXR3392

2. alpha,alpha-trehalose-phosphate synthase (UDP-forming), EC 2.4.1.15
   D-Glucose 6-phosphate + UDPglucose -> H+ + alpha,alpha-Trehalose 6-phosphate + UDP  (cytosol)
   Genes: Acinetobacter_baumannii_AC30__.RAST.CDS.1475
   MetaNetX MNXR69996

3. trehalose-phosphatase, EC 3.1.3.12
   H2O + alpha,alpha-Trehalose 6-phosphate -> phosphate + Trehalose  (cytosol)
   Genes: Acinetobacter_baumannii_AC30__.RAST.CDS.1476
   MetaNetX MNXR5121

Genes: Acinetobacter_baumannii_AC30__.RAST.CDS.1003, Acinetobacter_baumannii_AC30__.RAST.CDS.1476, Acinetobacter_baumannii_AC30__.RAST.CDS.1475